Path2Models BMID000000141788: Aminoacyl-tRNA biosynthesis
Organism: Mycoplasma agalactiae
26 reactions and 46 genes.
The model assigns no subsystems; reactions are grouped by the KEGG pathway of their KEGG reaction, so a group may be only a fragment of its pathway. Arrows are two-way because the pipeline did not curate directions.

- (6S)-5,6,7,8-tetrahydrofolate + N-formylmethionyl-tRNA(fMet) <-> 10-formyltetrahydrofolate(2-) + Met-tRNA(Met) in the intracellular. 10-Formyltetrahydrofolate:L-methionyl-tRNA N-formyltransferase (EC 2.1.2.9), encoded by MAGa7240.
- H(+) + diphosphate(3-) + AMP + Met-tRNA(Met) <-> ATP + L-methionine zwitterion + tRNA(Met) in the intracellular. L-Methionine:tRNAMet ligase (AMP-forming) (EC 6.1.1.10), encoded by MAGa2060 or MetaCyc_GC0J_207_MONOMER.
- H(+) + ATP + L-cysteine zwitterion + tRNA(Cys) <-> diphosphate(3-) + AMP + L-cysteinyl-tRNA(Cys) in the intracellular. L-Cysteine:tRNA(Cys) ligase (AMP-forming) (EC 6.1.1.16), encoded by MAGa0400 or MetaCyc_GC0J_40_MONOMER.
- H(+) + diphosphate(3-) + AMP + L-isoleucyl-tRNA(Ile) <-> L-isoleucine zwitterion + ATP + tRNA(Ile) in the intracellular. L-Isoleucine:tRNA(Ile) ligase (AMP-forming) (EC 6.1.1.5), encoded by MAGa2310 or MetaCyc_GC0J_232_MONOMER.
- H(+) + diphosphate(3-) + AMP + Asn-tRNA(Asn) <-> L-asparagine zwitterion + ATP + tRNA(Asn) in the intracellular. L-Asparagine:tRNA(Asn) ligase (AMP-forming) (EC 6.1.1.22), encoded by MAGa3410 or MAGa7680 or MetaCyc_GC0J_341_MONOMER.
- ATP + L-aspartate(1-) + tRNA(Asn) <-> diphosphate(3-) + AMP + L-aspartyl-tRNA(Asn) in the intracellular. L-Aspartate:tRNAAsp ligase (AMP-forming) (EC 6.1.1.-, 6.1.1.23), encoded by MetaCyc_GC0J_341_MONOMER.
- ATP + L-aspartate(1-) + tRNA(Asp) <-> diphosphate(3-) + AMP + L-aspartyl-tRNA(Asn) in the intracellular. L-Aspartate:tRNA(Asp) ligase (AMP-forming) (EC 6.1.1.12, 6.1.1.23), encoded by MAGa4710 or MetaCyc_GC0J_471_MONOMER.
- H2O + ATP + L-glutamine zwitterion + L-aspartyl-tRNA(Asn) <-> 2 H(+) + ADP + L-glutamate + Asn-tRNA(Asn) + phosphate in the intracellular. Asp-tRNA(Asn):L-glutamine amido-ligase (ADP-forming) (EC 6.3.5.6), encoded by MAGa8290 or MAGa8300 or MAGa8310 or MetaCyc_GC0J_831_MONOMER.
- H2O + ATP + L-glutamine zwitterion + L-glutamyl-tRNA(Glu) <-> 2 H(+) + ADP + L-glutamate + Gln-tRNA(Gln) + phosphate in the intracellular. Glu-tRNA(Gln):L-glutamine amido-ligase(ADP-forming) (EC 6.3.5.7), encoded by MAGa8290 or MAGa8300 or MAGa8310 or MetaCyc_GC0J_831_MONOMER.
- H(+) + diphosphate(3-) + AMP + Gln-tRNA(Gln) <-> ATP + L-glutamine zwitterion + tRNA(Gln) in the intracellular. L-Glutamine:tRNA(Gln) ligase (AMP-forming) (EC 6.1.1.18), no gene assigned.
- H(+) + ATP + tRNA(Gln) + L-glutamate <-> diphosphate(3-) + AMP + L-glutamyl-tRNA(Glu) in the intracellular. L-Glutamate:tRNA(Gln) ligase (AMP-forming) (EC 6.1.1.24), encoded by MAGa6410 or MetaCyc_GC0J_642_MONOMER.
- ATP + L-glutamate + tRNA(Glu) <-> diphosphate(3-) + AMP + L-glutamyl-tRNA(Glu) in the intracellular. L-glutamate:tRNA(Glu) ligase (AMP-forming) (EC 6.1.1.17, 6.1.1.24), encoded by MAGa6410 or MetaCyc_GC0J_642_MONOMER.
- H(+) + diphosphate(3-) + AMP + L-histidyl-tRNA(His) <-> L-histidine zwitterion + ATP + tRNA(His) in the intracellular. L-Histidine:tRNA(His) ligase (AMP-forming) (EC 6.1.1.21), encoded by MAGa4720 or MetaCyc_GC0J_472_MONOMER.
- H(+) + diphosphate(3-) + AMP + L-phenylalanyl-tRNA(Phe) <-> ATP + tRNA(Phe) + L-phenylalanine in the intracellular. L-Phenylalanine:tRNA(Ala) ligase (AMP-forming) (EC 6.1.1.20), encoded by MAGa0720 or MAGa0740 or MetaCyc_GC0J_72_MONOMER or MetaCyc_GC0J_74_MONOMER.
- 2 H(+) + diphosphate(3-) + AMP + Arg-tRNA(Arg) <-> ATP + L-argininium(1+) + tRNA(Arg) in the intracellular. L-Arginine:tRNA(Arg) ligase (AMP-forming) (EC 6.1.1.19), encoded by MAGa5350 or MetaCyc_GC0J_536_MONOMER.
- H(+) + diphosphate(3-) + AMP + glycyl-tRNA(Gly) <-> glycine + ATP + tRNA(Gly) in the intracellular. glycine:tRNA(Gly) ligase (AMP-forming) (EC 6.1.1.14), encoded by MAGa2800 or MetaCyc_GC0J_281_MONOMER.
- H(+) + diphosphate(3-) + AMP + L-seryl-tRNA(Ser) <-> ATP + L-serine + tRNA(Ser) in the intracellular. L-Serine:tRNA(Ser) ligase (AMP-forming) (EC 6.1.1.11), encoded by MAGa0590 or MetaCyc_GC0J_59_MONOMER.
- H(+) + ATP + L-serine + tRNA(Sec) <-> diphosphate(3-) + AMP + L-seryl-tRNA(Sec) in the intracellular. L-serine:tRNASec ligase (AMP-forming) (EC 6.1.1.11), encoded by MAGa0590 or MetaCyc_GC0J_59_MONOMER.
- H(+) + diphosphate(3-) + AMP + L-valyl-tRNA(Val) <-> L-valine zwitterion + ATP + tRNA(Val) in the intracellular. L-Valine:tRNAVal ligase (AMP-forming) (EC 6.1.1.9), encoded by MAGa1410 or MetaCyc_GC0J_142_MONOMER.
- H(+) + diphosphate(3-) + AMP + Ala-tRNA(Ala) <-> ATP + L-alanine zwitterion + tRNA(Ala) in the intracellular. L-Alanine:tRNA(Ala) ligase (AMP-forming) (EC 6.1.1.7), encoded by MAGa4400 or MetaCyc_GC0J_440_MONOMER.
- H(+) + ATP + L-lysinium(1+) + MNXM95609 <-> diphosphate(3-) + AMP + L-lysyl-tRNA(Lys) in the intracellular. L-Lysine:tRNALys ligase (AMP-forming) (EC 6.1.1.6), encoded by MAGa7170 or MetaCyc_GC0J_718_MONOMER.
- H(+) + diphosphate(3-) + AMP + Leu-tRNA(Leu) <-> L-leucine zwitterion + ATP + tRNA(Leu) in the intracellular. L-Leucine:tRNA(Leu) ligase (AMP-forming) (EC 6.1.1.4), encoded by MAGa4100 or MetaCyc_GC0J_410_MONOMER.
- H(+) + diphosphate(3-) + AMP + L-threonyl-tRNA(Thr) <-> L-threonine zwitterion + ATP + tRNA(Thr) in the intracellular. L-Threonine:tRNA(Thr) ligase (AMP-forming) (EC 6.1.1.3), encoded by MAGa3800 or MetaCyc_GC0J_380_MONOMER.
- H(+) + diphosphate(3-) + AMP + L-tryptophyl-tRNA(Trp) <-> ATP + tRNA(Trp) + L-tryptophan zwitterion in the intracellular. L-Tryptophan -tRNA(Trp) ligase (AMP-forming) (EC 6.1.1.2), encoded by MAGa3790 or MetaCyc_GC0J_379_MONOMER.
- H(+) + diphosphate(3-) + AMP + L-tyrosyl-tRNA(Tyr) <-> ATP + L-tyrosine zwitterion + tRNA(Tyr) in the intracellular. L-Tyrosine:tRNA(Tyr) ligase (AMP-forming) (EC 6.1.1.1), encoded by MAGa8460 or MetaCyc_GC0J_847_MONOMER.
- H(+) + diphosphate(3-) + AMP + L-prolyl-tRNA(Pro) <-> L-proline + ATP + tRNA(Pro) in the intracellular. L-proline:tRNA(Pro) ligase (AMP-forming) (EC 6.1.1.15), encoded by MAGa1250 or MetaCyc_GC0J_125_MONOMER.

Genes: MAGa7240, MAGa2310, MetaCyc_GC0J_232_MONOMER, MAGa3410, MAGa7680, MetaCyc_GC0J_341_MONOMER, MAGa4720, MetaCyc_GC0J_472_MONOMER, MAGa0720, MAGa0740, MetaCyc_GC0J_72_MONOMER, MetaCyc_GC0J_74_MONOMER, MAGa5350, MetaCyc_GC0J_536_MONOMER, MAGa0400, MetaCyc_GC0J_40_MONOMER, MAGa2800, MetaCyc_GC0J_281_MONOMER, MAGa4710, MetaCyc_GC0J_471_MONOMER, MAGa0590, MetaCyc_GC0J_59_MONOMER, MAGa2060, MetaCyc_GC0J_207_MONOMER, MAGa1410, MetaCyc_GC0J_142_MONOMER, MAGa4400, MetaCyc_GC0J_440_MONOMER, MAGa7170, MetaCyc_GC0J_718_MONOMER, MAGa4100, MetaCyc_GC0J_410_MONOMER, MAGa3800, MetaCyc_GC0J_380_MONOMER, MAGa3790, MetaCyc_GC0J_379_MONOMER, MAGa8460, MetaCyc_GC0J_847_MONOMER, MAGa1250, MetaCyc_GC0J_125_MONOMER, MAGa8290, MAGa8300, MAGa8310, MetaCyc_GC0J_831_MONOMER, MAGa6410, MetaCyc_GC0J_642_MONOMER